Exchange/demand reaction in Escherichia coli DEC7C
Subsystem of AGORA2 Escherichia coli DEC7C, a genome-scale metabolic model of Escherichia coli DEC7C, version 2.01. It holds 580 reactions and 121 genes.

reaction | equation | compartment | EC | gene rule | PMID
Demand for ATP, Cytosolic | ATP + H2O → ADP + H+ + phosphate | cytosol | - | - | -
DNA replication | → DNA replication | cytosol | - | ECDEC7C_RS08055 and unknown genes and ECDEC7C_RS20680 and ECDEC7C_RS03130 and (WP_000290787.1 or ECDEC7C_RS0126540 or ECDEC7C_RS00555 or WP_000126710.1 or ECDEC7C_RS02390 or WP_000290811.1 or ECDEC7C_RS01085 or ECDEC7C_RS04720 or ECDEC7C_RS0126555 or WP_000290834.1 or ECDEC7C_RS00990) and unknown gene and ECDEC7C_RS18245 and ECDEC7C_RS04315 and unknown gene and (ECDEC7C_RS04310 or WP_000059111.1) and unknown gene and ECDEC7C_RS07965 and ECDEC7C_RS11200 and unknown genes and (ECDEC7C_RS04325 or WP_000072067.1) and (WP_000918827.1 or ECDEC7C_RS07790 or ECDEC7C_RS04890 or WP_001244106.1) and ECDEC7C_RS21370 and ECDEC7C_RS17285 and ECDEC7C_RS03745 and ECDEC7C_RS22590 and (ECDEC7C_RS11990 or WP_001281242.1) | -
Protein biosynthesis | → Protein biosynthesis | cytosol | - | ECDEC7C_RS01665 and unknown gene and ECDEC7C_RS14830 and ECDEC7C_RS06585 and ECDEC7C_RS19435 and ECDEC7C_RS06665 and ECDEC7C_RS11245 and ECDEC7C_RS01420 and ECDEC7C_RS10245 and ECDEC7C_RS06545 and ECDEC7C_RS01660 and ECDEC7C_RS06435 and ECDEC7C_RS06605 and (ECDEC7C_RS06640 or ECDEC7C_RS22185) and ECDEC7C_RS0125925 and ECDEC7C_RS22570 and ECDEC7C_RS05365 and ECDEC7C_RS06610 and ECDEC7C_RS06555 and ECDEC7C_RS06615 and ECDEC7C_RS04975 and ECDEC7C_RS20670 and ECDEC7C_RS02835 and ECDEC7C_RS07175 and ECDEC7C_RS0124380 and ECDEC7C_RS06600 and ECDEC7C_RS06225 and ECDEC7C_RS06535 and (ECDEC7C_RS06695 or WP_000004454.1) and unknown gene and ECDEC7C_RS06565 and ECDEC7C_RS10260 and ECDEC7C_RS14060 and ECDEC7C_RS22665 and ECDEC7C_RS06540 and ECDEC7C_RS06620 and ECDEC7C_RS06550 and ECDEC7C_RS10720 and ECDEC7C_RS06650 and ECDEC7C_RS07180 and ECDEC7C_RS06590 and ECDEC7C_RS06985 and ECDEC7C_RS04305 and ECDEC7C_RS19250 and ECDEC7C_RS14820 and ECDEC7C_RS06645 and (ECDEC7C_RS02035 or ECDEC7C_RS08785) and ECDEC7C_RS06560 and ECDEC7C_RS06595 and ECDEC7C_RS07275 and ECDEC7C_RS06580 and ECDEC7C_RS14015 and ECDEC7C_RS23345 and unknown gene and ECDEC7C_RS0124055 and ECDEC7C_RS02845 and ECDEC7C_RS06570 and ECDEC7C_RS01670 and ECDEC7C_RS04970 and ECDEC7C_RS09785 and ECDEC7C_RS14815 and ECDEC7C_RS07795 and ECDEC7C_RS05360 and ECDEC7C_RS12600 and ECDEC7C_RS06980 and ECDEC7C_RS21125 and ECDEC7C_RS14825 and (ECDEC7C_RS22180 or ECDEC7C_RS03125) and unknown gene and ECDEC7C_RS06630 and unknown gene and ECDEC7C_RS06440 and ECDEC7C_RS02840 and ECDEC7C_RS06655 and ECDEC7C_RS06575 and ECDEC7C_RS15210 and ECDEC7C_RS06625 | -
RNA transcription | → RNA transcription | cytosol | - | (ECDEC7C_RS07785 or WP_000437375.1) and ECDEC7C_RS10255 and ECDEC7C_RS11540 and ECDEC7C_RS07840 and unknown gene and (ECDEC7C_RS04300 or WP_000239730.1) and ECDEC7C_RS10460 and (ECDEC7C_RS07255 or WP_001031059.1) and ECDEC7C_RS02825 and unknown gene and ECDEC7C_RS02830 and unknown gene and ECDEC7C_RS06660 | -
Boundary reactions, cytosol, leaves the system: 4-Hydroxy-benzyl alcohol; 5-deoxyribose; 5-Methylthio-D-ribose; S-Adenosyl-4-methylthio-2-oxobutanoate; glycolaldehyde; Hydroquinone; Sodium; Biotin; 5-Deoxyadenosine; glycine betaine; KDO(2)-lipid IV(A) with laurate; [ThiS protein].
Boundary reactions, cytosol, both ways: 4,5-dihydroxy-2,3-pentanedione; Produced biomass; 5,6-Dimethylbenzimidazole; Sulfur; Thiocarboxy-[ThiS protein].
Boundary reactions, extracellular space, both ways: 1,5-Diaminopentane; 1-hydroxy S-ibuprofen; 1-hydroxy S-ibuprofen-glucuronide; 1-OH-midazolam-glucuronide; 1-OH-midazolam; 2-Dehydro-3-deoxy-D-gluconate; 2-Demethylmenaquinone 8; 2-hydroxy-atorvastatin-acid / ortho-hydroxy-atorvastatin acid; 2-hydroxy-atorvastatin-acyl-glucuronide; 2-hydroxy-atorvastatin-lactone / ortho-hydroxy-atorvastatin lactone; 2-hydroxy-atorvastatin-lactone-glucuronide; 2-hydroxy-S-ibuprofen; 2-hydroxy S-ibuprofen-glucuronide; 2-Oxobutanoate; 2-Hydroxycarbamazepine; 2-Hydroxy Carbamazepine Glucuronide; 2-Hydroxymetronidazole; 2-Hydroxymetronidazole Glucuronide; 3-hydroxy S-ibuprofen; 3-hydroxy S-ibuprofen-glucuronide; 3-methoxy-acetaminophen; 3-Hydroxycarbamazepine; 3-Hydroxy Carbamazepine Glucuronide; 3-Hydroxydesloratadine; 3-Hydroxydesloratadine Glucuronide; 3-Hydroxy N-Desethylamiodarone (3-Hydroxy_MDEA) (M8); 3-Hydroxy N-Desethylamiodarone Glucuronide (3-Hydroxy_MDEA_Glc) (M15); 3-Hydroxymorphinan; 3-Hydroxymorphinan O-Glucuronide; 4-Aminobutanoate; 4-Aminobenzoate; 4-Dehydroxytempol; 4-Dehydroxytempol 1-O-Glucuronide; 4-OH-midazolam-glucuronide; (4-hydroxyphenyl)acetaldehyde; 4-Hydroxydiclofenac; 4-Hydroxydiclofenac Glucuronide; 4-Hydroxybenzyl Ketoprofen; 4-Hydroxybenzyl Ketoprofen Glucuronide; 4-Hydroxy Levamisole (M1); 4-Hydroxy Levamisole Glucuronide; 4-Hydroxymethamphetamine; 4-Hydroxymethamphetamine Glucuronide; 4-Hydroxypropanolol; 4-Hydroxypropranolol Glucuronide; 4-Hydroxytriazolam; 4-Hydroxy Triazolam Glucuronide; 4-Hydroxyvoriconazole; 4-Hydroxyvoriconazole Glucuronide; 4-OH-midazolam; 5-Aminosalicylic Acid (Mesalamine); 5-Fluorouracil; 5-Methyltetrahydrofolate; 5-Hydroxy-Sulfapyridine; 5-Hydroxy-Sulfapyridine-O-Glucuronide; 5-hydroxy-fluvastatin; 5-hydroxy-fluvastatin-glucuronide; 6-beta-OH-gliclazide; 6-beta-OH-gliclazide-glucuronide; 6-hydroxy-fluvastatin; 6-hydroxy-fluvastatin-glucuronide; 7-Aminoclonazepam; 7-beta-OH-gliclazide; 7-beta-OH-gliclazide-glucuronide; 7-Dehydrochenodeoxycholate; 3alpha,12alpha-Dihydroxy-7-oxo-5beta-cholanate; 7-hydroxy-Efavirenz; 7-hydroxy-Efavirenz Glucuronide; 8,14-Dihydroxyefavirenz; 8,14-Dihydroxyefavirenz Glucuronide; 8-hydroxy-Efavirenz; 8-hydroxy-Efavirenz Glucuronide; chenodeoxycholate; L-cysteate(1-); N-Hydroxylated Phenacetin; N-Hydroxylated Phenacetin Glucuronide; R-6-Hydroxywarfarin; R-6-Hydroxywarfarin Glucuronate; R-7-Hydroxywarfarin; R-7-Hydroxy Warfarin Glucuronate; R-8-Hydroxywarfarin; R-8-Hydroxywarfarin Glucuronate; S-4-Hydroxywarfarin; S-4-Hydroxywarfarin Glucuronate; S-6-Hydroxywarfarin; S-6-Hydroxywarfarin Glucuronate; Acetate; N-Acetyl-5-Aminosalicylic Acid; Acetyl 4-Aminobenzoylglycine; Acetyl 4-Aminobenzoylglycine Glucuronide; Acetoacetate; Acetaldehyde; N-acetyl-D-glucosamine; N-Acetylisoniazid; acetaminophen/ paracetamol; Acetaminophen Glucuronide; Acetaminophen glucuronide; Adenosine; Adenosylcobalamin; 2-Oxoglutarate; D-alanine; L-alanine; L-alanyl-L-aspartate; L-alanyl-L-glutamine; L-alanyl-L-glutamate; L-alanylglycine; L-alanyl-L-histidine; L-alanyl-L-leucine; L-alanyl-L-threonine; Allantoin; 4-Hydroxyalprazolam; 4-Hydroxyalprazolam Glucuronide; Alpha-Hydroxyalprazolam; Alpha-Hydroxyalprazolam Glucuronide; Desmethylalfentanil (AM14); Desmethylalfentanil Glucuronide (AM14 Glucuronide); AM1c (cyclosporine); AM1c-glucuronide (cyclosporine); N-(4-Hydroxyphenyl)Propanamide (AM5); N-(4-Hydroxyphenyl)Propanamide Glucuronide (AM5 Glucuronide); Desmethylnoralfentanil (AM6); Desmethylnoralfentanil Glucuronide (AM6 Glucuronide); Amiodarone; Carboxylamiodarone (M12); Carboxylamiodarone Glucuronide (M19); Amiodarone Glucuronide (M16); 4-Aminobenzoylglycine; 4-Aminobenzoylglycine Glucuronide; Oxidation Product Of M3 M6; Amantadine M6 Glucuronide; 7-Amino Nitrozepam; L-arabinose; Arbutin; L-arginine; L-asparagine; arsenite; arsenate; L-aspartate; atorvastatin-acid; atorvastatin-acyl-glucuronide / G2; atorvastatin-ether-glucuronide -G1; atorvastatin-lactone; atorvastatin-lactone-ether-glucuronide / G3; (Bis-(P-Hydroxyphenyl)-Pyridyl-2-Methane; Bis-(P-Hydroxy-Phenyl)-Pyridyl-2-Methane Glucuronide; BILR 355; BILR M10; BILR M12; BILR M14; BILR M15.
Boundary reactions, extracellular space, both ways: BILR M16; BILR M7; Bosentan; Bosentan Glucuronide; Biotin; Butyrate; butanesulfonate; benzoate; Benzoic Acid Glucuronide; Benzamide; calcium(2+); S-carboxy ibuprofen; S-carboxy ibuprofen glucuronide; Cob(I)alamin; Cob(II)alamin; Carbamazepine; Carbamazepine Glucuronide; Cadmium; CD6168; CD6168 Glucuronide; cellobiose; L-cysteinylglycine; Chloramphenicol; Chloramphenicol 3-Glucuronide; Choline; Cholate; Citrate; Chloride; Celecoxib; Carboxycelecoxib; Carboxycelecoxib Glucuronide; Celecoxib Glucuronide; Clopidogrel Carboxylic Acid; Clopidogrel Acyl-Beta-D-Glucuronide; Carbon dioxide; Co2+; L-Carnitine; cerivastatin-M1; cerivastatin-M23; cytosine; crotonobetaine; Cu2+; cerivastatin-M1-glucuronide; cerivastatin-M23-glucuronide; Cyanate; Cytidine; Clonazepam; Deaminated Amiodarone (M5); Deaminated Amiodarone Glucuronide (M14); 2-deoxyadenosine; Diclofenac; Diclofenac Acyl Glucuronide; deoxycholic acid; Deoxycytidine; Di-N-Desethylamiodarone (DDEA); Di-N-Desethylamiodarone Glucuronide Conjugate (DDEA_Glc); Desmethylastemizole; Desmethylastemozole Glucuronide; Gemcitabine; 2,2-Difluorodeoxyuridine; glycochenodeoxycholate; Deoxyguanosine; 5,6-Dihydro-5-fluorouracil; 2,3-dihydroxicinnamic acid; 3-(2,3-Dihydroxyphenyl)propanoate; Digoxin; Digoxin 16-Glucuronide; Deoxyinosine; Deleobuvir; Deleobuvir Glucuronide; Dimethylamine; Dimethyl sulfide; Dimethyl sulfoxide; 5-O-Desmethyl Donepezil; 6-O-Desmethyldonepezil; Donepezil Metabolite M11; Donepezil Metabolite M12; Donepezil Metabolite M13; Donepezil Metabolite M14; Donepezil Metabolite M9; Etravarine Dihydroxylated (M4, M5, M6); Etravarine Dihydroxylated Glucuronide; Dihydroxyvoriconazole; Dihydroxyvoriconazole Glucuronide; 2-deoxy-D-ribose; Deoxyuridine; Dextrorphan; Dextrorphan O-Glucuronide; Efavirenz; Efavirenz Glucuronide; Eltrombopag; Eltrombopag Glucuronide (M2); Eltrombopag M3 (Glucuronide Conjugate); Eltrombopag M4 (Glucuronide Conjugate); Estradiol c; 17beta-estradiol 3-glucosiduronic acid; Estriol c; 16-Glucuronide-estriol; Estrone cytosol; estrone 3-glucosiduronic acid; Ethanolamine; ethanesulfonate; Ethanol; Ezetimibe; Ezetimibe Glucuronide; formaldehyde; 5-Fluorocytosine; Fe2+; Fe3+; Ferrichrome; Folate; Formate; D-Fructose; D-Fructuronate; L-Fucose 1-phosphate; Fumarate; fluvastatin; fluvstatin-glucuronide; des-isopropyl-dihydro-fluvastatin-tetranor; des-isopropyl-dihydro-fluvastatin-tetranor-glucuronide; D-Glucose 6-phosphate; D-Galactose; D-Galactarate; D-Galactonate; galactitol; D-Galacturonate; D-Glucosamine; gamma-butyrobetaine; glycocholate; glucuronide-conjugate of 3-methoxy-acetaminophen; D-glucose; D-gluconate; D-glucarate(2-); D-glucuronate; L-glutamine; Galantamine; Galantamine Glucuronide; L-glutamate; Glycine; Glycyl-L-asparagine; Glycyl-L-aspartate; glycine betaine; Glycerol; Glycerol 3-phosphate; glycolate; Gly-Cys; Glycyl-L-glutamine; Glycyl-L-glutamate; Glycylleucine; Glycyl-L-methionine.
Boundary reactions, extracellular space, both ways: Glycylphenylalanine; Glycylproline; Glycyl-L-tyrosine; Gemfibrozil; Gemfibrozil 1-O-Beta-Glucuronide; Gemfibrozil M1 (4-Ring Hydroxylated Metabolite); Gemfibrozil M2 (Benzyl Alcohol Metabolite); Gemfibrozil M3 (Benzoic Acid Metabolite); M3 Glucuronide; M2 Glucuronide; M1 Glucuronide; Guanosine; glucuronide-thiomethyl-acetaminophen conjugate; proton; Hydrogen; Water; Hexadecanoate (n-C16:0); hexanesulfonate; Hg2+; L-histidine; Hesperetin; Hesperetin 3,7-Diglucuronide; Hesperetin 3-O-Glucuronide (Aglycone Of Hesperidin); Hesperetin 3-O-Sulfate; Hesperetin 3-O-Glucuronide 7-Sulfate; Hesperetin 7-O-Glucuronide (Aglycone Of Hesperidin); Hesperetin 7-O-Sulfate; Hesperetin 7-O-Glucuronide 3-Sulfate; Hypoxanthine; ibuprofen-S; ibuprofen acyl glucuronide; L-Idonate; L-isoleucine; Indomethacin; Indomethacin Glucuronide; indole-3-acetate; Indole; Inosine; Indinavir; Indanyl Glucuronide M1; Isethionic acid; Isoniazid; Isosorbide 5-Mononitrate; Isosorbide 5-Mononitrate 2-Beta-D-Glucuronide; potassium; Ketoprofen (2-(3-Benzoylphenyl)Propionic Acid); Ketoprofen Glucuronide; D-lactate; L-lactate; Lactulose; Lactose; L-leucine; Losartan-E3174/ losartan-M6; Losartan; Losartan-N1-glucuronide; Losartan-M4 (glucuronide derivative); Losartan-N2-glucuronide / Losartan-M7; L-lysine; L-malate; Maltose; Maltohexaose; maltotriose; D-Mannose; D-Mannose 6-phosphate; mannotriose (beta-1,4); Midazolam; Midazolam Glucuronide; Midazolam-Glucuronide; Melibiose; methanol; D-Methionine; L-methionine; L-methionyl-L-alanine; L-methionine-R-sulfoxide; L-Methionine Sulfoxide; magnesium; Misonidazole; Misonidazole Glucuronide; Mn2+; D-Mannitol; 3-(n-Morpholino)Propanesulfonic Acid; Menaquinone 7; Menaquinone 8; Morphine; Morphine 3-Glucuronide; Morphine 6-Glucuronide; methanesulfonate; Metronidazole; Metronidazole Beta-D-Glucuronide; Sodium; Nicotinate; Nicotinamide; Nitrosochloramphenicol; Ammonium; NMN; Nitrite; Nitrate; Nisoldipine (M5); Nisoldipine (M5) Glucuronide; Norverapamil; Norverapamil Glucuronide; Nitrazepam, Benzalin, Neozepam; O2; octadecanoate (n-C18:0); O-Desmethylepigalantamine; O-Desmethylepigalantamine Glucuronide; O-Desmethylgalantamine; O-Desmethylgalantamine Glucuronide; Etravarine Monohydroxylated (M1, M2, M3); Etravarine Monohydroxylated Glucuronide (M7); P-Hydroxyphenobarbital; Phenobarbital O-Glucuronide; Ornithine; oxalate(2-); phenylacetate; Lead; p-Cresol; L-phenylalanine; Protoheme; p-hydroxyphenylpropionic acid; 3-(3-Hydroxyphenyl)Propionate Glucuronide; Phenacetin Glucuronide; hydrogenphosphate; Pimelate; (R)-Pantothenate; Propionate; Diphosphate; Phenylpropanoate; L-proline; Probenecid; Probenecid Acyl Beta-D-Glucuronide; Prontosil; Prontosil Glucuronide; Propranolol; Propranolol Glucuronide; Paroxetine Mi; Paroxetine Mii; Paroxetine Mii Glucuronide; Paroxetine Mi Glucuronide; Putrescine; pitavastatin; pitavastatin-glucuronide; pravastatin; pravastatin glucuronide; Pyridoxamine; Pyridoxal; Pyridoxine; R406; Lactam N-Glucuronide Of R406; R529.
Boundary reactions, extracellular space, both ways: Glucuronide R529; R788 (Fostamatinib); Regorafenib; regorafenib-N-ß-glucuronide; Repaglinide; Repaglinide Acyl-Beta-D-Glucuronide; D-ribose; Riboflavin; SKF 104557 (N-Despropyl Ropinirole); SKF 104557 Carbamyl Glucuronide; SKF 96990; SKF 96990 Glucuronide; Hydroxy Ropinirole; SKF 89124 Glucuronide; rosuvastatin; rosuvastatin-glucuronide; Salicin; Sb-611855 (Intermediate Of M3); Sb_Y (Intermediate Of M4); D-glucitol; SCH 488128; SCH 57871; SCH 57871 Glucuronide; selenate; selenite; D-serine; L-serine; Nw 1689 (N-Dealkylated Safinamide); Nw 1689 Acyl Glucuronide; Sulfathiazole; Sulfathiazole Glucuronide; Siroheme; simvastatin-acyl-glucuronide; 2-Sulfamoylacetylphenol; 2-Sulfamoylacetylphenol Glucuronide; simvastatin dihydroxy acid form; SN-38; SN38 glucuronide; sulfate; Spermidine; Sulfinpyrazone; Sulfinpyrazone Glucuronide; Sulfinpyrazone Sulfone; Sulfinpyrazone Sulfone Glucuronide; Sitagliptin; Sitagliptin M3 (Ether Glucuronide Conjugate Of A Hydroxylated Derivative); Sitagliptin M4 (N-Carbomyl Glucuronide Conjugate); Stachyose; Succinate; Sucrose; sulfoacetate; D-Tagaturonate; N-(2-Methyl-3-Chlorophenyl)-Anthranilic Acid; Taurine; taurocholate; taurochenodeoxycholate; Taurodeoxycholic acid; Troglitazone; Troglitazone Glucuronide; 5,6,7,8-Tetrahydrofolate; Thiamin; L-threonine; thiomethyl-sulphoxide-conjugate-acetaminophen; Thymidine; Tolfenamic Acid; Tolfenamic Acid 1A; Tolfenamic Acid 1B; Tolfenamic Acid 1X; Tolfenamic Acid 2; Tolfenamic Acid 2A; Tolfenamic Acid 3; Tolfenamic Acid 4; N-(2-Hydroxymethyl-3-Chlorophenyl)-Anthranilic Acid; N-(2-Hydroxymethyl-3-Chloro-4-Hydroxyphenyl)-Anthranilic Acid; N-(2-Formyl-3-Chlorophenyl) Anthranilic Acid; N-(2-Methyl-3- Chloro-4-Hydroxyphenyl)-Anthranilic Acid; Tolfenamic Acid M4A; N-(2-Methyl-3-Chloro-5-Hydroxyphenyl)-Anthranilic Acid; Tolfenamic Acid M5A; Tolfenamic Acid M5B; N-(2-Carboxy-3-Chlorophenyl)-Anthranilic Acid; N-(2-Methyl-3-Chloro-4-Metoxyphenyl)-Anthranilic Acid; Telmisartan; Telmisartan Glucuronide; trimethylamine; thiomethyl-conjugate-acetaminophen; Trimethylamine N-oxide; Tolcapone; Tolcapone N-Acetyl Amino Metabolite; Tolcapone N-Acetyl Amino Glucuronide; Tolcapone Amine Derivative; Tolcapone Amine Glucuronide; Tolcapone 3-Beta-D-Glucuronide; Tempol 1-O-Glucuronide And 4-O-Glucoside; Tempol 4-O-Glucoside; Tempol 4-O-Glucuronide; Tempol Hydroxylamine; Trehalose; L-tryptophan; thiomethyl-sulphoxide-acetaminophen-glucuronide; thiosulfate(2-); tetradecanoate (n-C14:0); L-tyrosine; uracil; Uridine; L-valine; Xanthine; aldehydo-D-xylose; Zinc.